Pathway: Mycolic acid biosynthesis - Candidatus Arthromitus sp. SFB-mouse-Japan
KEGG pathway asf00074
Organism: Candidatus Arthromitus sp. SFB-mouse-Japan (Prokaryotes > Bacteria > Clostridia > Neoarthromitus)
Projected from a reference pathway through KEGG orthologs, so not all of it need apply to this organism.
Class: Metabolism > Lipid metabolism

[Reactions]
Malonyl-CoA + Acyl-carrier protein => Malonyl-[acyl-carrier protein]. Malonyl-CoA + Acyl-carrier protein <=> CoA + Malonyl-[acyl-carrier protein] (R01626, EC 2.3.1.39). Catalysed by [acyl-carrier-protein] S-malonyltransferase: SFBM_0852.
Apo-[acyl-carrier protein] => Acyl-carrier protein. CoA + Apo-[acyl-carrier protein] <=> Adenosine 3',5'-bisphosphate + Acyl-carrier protein (R01625, EC 2.7.8.7). Catalysed by holo-[acyl-carrier protein] synthase: SFBM_0061.

[Other genes on the map]
acpP (SFBM_0630): acyl carrier protein [K02078]
